Pathway: Biosynthesis of cofactors - Listeria monocytogenes SLCC2540 (serotype 3b) (part 2 of 2)
KEGG pathway lmot01240
Organism: Listeria monocytogenes SLCC2540 (serotype 3b) (Prokaryotes > Bacteria > Bacilli > Listeria)
Derived from the reference map by orthology, which does not show that the pathway is active here.

Cobalamin biosynthesis, cobyrinate a,c-diamide => cobalamin (module M00122, partly present)
Step 6: New starting compound: Dimethylbenzimidazole => N1-(5-Phospho-alpha-D-ribosyl)-5,6-dimethylbenzimidazole. Reaction R04148. No gene is listed for this step.
Step 7: N1-(5-Phospho-alpha-D-ribosyl)-5,6-dimethylbenzimidazole => alpha-Ribazole. N1-(5-Phospho-alpha-D-ribosyl)-5,6-dimethylbenzimidazole + H2O <=> alpha-Ribazole + Orthophosphate (R04594, EC 3.1.3.73). Catalysed by alpha-ribazole phosphatase: cobC (LMOSLCC2540_1127).
Step 8: Adenosine-GDP-cobinamide + alpha-Ribazole => Cobamide coenzyme. Cobamide coenzyme + GMP <=> Adenosine-GDP-cobinamide + alpha-Ribazole (R05223, EC 2.7.8.26). Catalysed by adenosylcobinamide-GDP ribazoletransferase: cobS (LMOSLCC2540_1126).

Pimeloyl-ACP biosynthesis, BioC-BioH pathway, malonyl-ACP => pimeloyl-ACP (module M00572, partly present)
Step 1: Malonyl-[acyl-carrier protein] => Malonyl-[acp] methyl ester. Reaction R09543. No gene is listed for this step.
Step 2: Malonyl-[acp] methyl ester => 3-Ketoglutaryl-[acp] methyl ester. Malonyl-[acp] methyl ester + Malonyl-[acyl-carrier protein] <=> 3-Ketoglutaryl-[acp] methyl ester + CO2 + Acyl-carrier protein (R10115, EC 2.3.1.179). Catalysed by 3-oxoacyl-[acyl-carrier-protein] synthase II: fabF (LMOSLCC2540_2300).
Step 3: 3-Ketoglutaryl-[acp] methyl ester => 3-Hydroxyglutaryl-[acp] methyl ester. 3-Ketoglutaryl-[acp] methyl ester + NADPH + H+ <=> 3-Hydroxyglutaryl-[acp] methyl ester + NADP+ (R10116, EC 1.1.1.100). Catalysed by 3-oxoacyl-[acyl-carrier protein] reductase: LMOSLCC2540_1446, fabG (LMOSLCC2540_1889), LMOSLCC2540_2865.
Step 4: 3-Hydroxyglutaryl-[acp] methyl ester => Enoylglutaryl-[acp] methyl ester. 3-Hydroxyglutaryl-[acp] methyl ester <=> Enoylglutaryl-[acp] methyl ester + H2O (R10117, EC 4.2.1.59). Catalysed by 3-hydroxyacyl-[acyl-carrier-protein] dehydratase: fabZ (LMOSLCC2540_2557).
Step 5: Enoylglutaryl-[acp] methyl ester => Glutaryl-[acp] methyl ester. Enoylglutaryl-[acp] methyl ester + NADPH + H+ <=> Glutaryl-[acp] methyl ester + NADP+ (R10118, EC 1.3.1.10). Catalysed by enoyl-[acyl-carrier protein] reductase I: fabI (LMOSLCC2540_0969).
Step 6: Glutaryl-[acp] methyl ester => 3-Ketopimeloyl-[acp] methyl ester. Glutaryl-[acp] methyl ester + Malonyl-[acyl-carrier protein] <=> 3-Ketopimeloyl-[acp] methyl ester + CO2 + Acyl-carrier protein (R10119, EC 2.3.1.179). Catalysed by 3-oxoacyl-[acyl-carrier-protein] synthase II: fabF.
Step 7: 3-Ketopimeloyl-[acp] methyl ester => 3-Hydroxypimeloyl-[acp] methyl ester. 3-Ketopimeloyl-[acp] methyl ester + NADPH + H+ <=> 3-Hydroxypimeloyl-[acp] methyl ester + NADP+ (R10120, EC 1.1.1.100). Catalysed by 3-oxoacyl-[acyl-carrier protein] reductase: LMOSLCC2540_1446, fabG, LMOSLCC2540_2865.
Step 8: 3-Hydroxypimeloyl-[acp] methyl ester => Enoylpimeloyl-[acp] methyl ester. 3-Hydroxypimeloyl-[acp] methyl ester <=> Enoylpimeloyl-[acp] methyl ester + H2O (R10121, EC 4.2.1.59). Catalysed by 3-hydroxyacyl-[acyl-carrier-protein] dehydratase: fabZ.
Step 9: Enoylpimeloyl-[acp] methyl ester => Pimeloyl-[acyl-carrier protein] methyl ester. Enoylpimeloyl-[acp] methyl ester + NADPH + H+ <=> Pimeloyl-[acyl-carrier protein] methyl ester + NADP+ (R10122, EC 1.3.1.10). Catalysed by enoyl-[acyl-carrier protein] reductase I: fabI.
Step 10: Pimeloyl-[acyl-carrier protein] methyl ester => Pimeloyl-[acyl-carrier protein]. Reaction R09725. No gene is listed for this step.

Cobalamin biosynthesis, aerobic, uroporphyrinogen III => precorrin 2 => cobyrinate a,c-diamide (module M00925, partly present)
Step 1: Uroporphyrinogen III => Precorrin 2. Reaction R03194 (cobA), as in step 1 of module M00924.
Step 2: Precorrin 2 => Precorrin 3A. S-Adenosyl-L-methionine + Precorrin 2 <=> S-Adenosyl-L-homocysteine + Precorrin 3A + H+ (R03948, EC 2.1.1.130). Catalysed by precorrin-2/cobalt-factor-2 C20-methyltransferase: cbiL.
Step 3: Precorrin 3A => Precorrin 3B. Reaction R05217. No gene is listed for this step.
Step 4: Precorrin 3B => Precorrin 4. S-Adenosyl-L-methionine + Precorrin 3B <=> S-Adenosyl-L-homocysteine + Precorrin 4 (R05180, EC 2.1.1.131). Catalysed by precorrin-3B C17-methyltransferase / cobalt-factor III methyltransferase: cbiH.
Step 5: Precorrin 4 => Precorrin 5. S-Adenosyl-L-methionine + Precorrin 4 <=> S-Adenosyl-L-homocysteine + Precorrin 5 (R05181, EC 2.1.1.133). Catalysed by precorrin-4/cobalt-precorrin-4 C11-methyltransferase: cbiF.
Step 6: Precorrin 5 => Precorrin 6X. Reaction R05219. No gene is listed for this step.
Step 7: Precorrin 6X => Precorrin 6Y. Precorrin 6Y + NADP+ <=> Precorrin 6X + NADPH + H+ (R05150, EC 1.3.1.54). Catalysed by precorrin-6A/cobalt-precorrin-6A reductase: cbiJ.
Step 8: Precorrin 6Y => Precorrin 8X. Reaction R05149. No gene is listed for this step.
Step 9: Precorrin 8X <=> Hydrogenobyrinate (R05177, EC 5.4.99.61). Catalysed by precorrin-8X/cobalt-precorrin-8 methylmutase: cobH.
Step 10: Hydrogenobyrinate => Hydrogenobyrinate a,c diamide. Hydrogenobyrinate + 2 L-Glutamine + 2 ATP + 2 H2O <=> Hydrogenobyrinate a,c diamide + 2 Orthophosphate + 2 L-Glutamate + 2 ADP (R05224, EC 6.3.5.9). Catalysed by cobyrinic acid a,c-diamide synthase: cobB.
Step 11: Hydrogenobyrinate a,c diamide => Cob(II)yrinate a,c diamide. Reaction R05227. No gene is listed for this step.

De novo pyrimidine biosynthesis, glutamine (+ PRPP) => UMP (module M00051, partly present)
Step 1: L-Glutamine => Carbamoyl phosphate. 2 ATP + L-Glutamine + HCO3- + H2O <=> 2 ADP + Orthophosphate + L-Glutamate + Carbamoyl phosphate (R00575, EC 6.3.5.5). Catalysed by carbamoyl-phosphate synthase large subunit: carB (LMOSLCC2540_1917); carbamoyl-phosphate synthase small subunit: carA (LMOSLCC2540_1918).
Step 2: Carbamoyl phosphate => N-Carbamoyl-L-aspartate. Carbamoyl phosphate + L-Aspartate <=> Orthophosphate + N-Carbamoyl-L-aspartate (R01397, EC 2.1.3.2). Catalysed by aspartate carbamoyltransferase catalytic subunit: pyrB (LMOSLCC2540_1920).
Step 3: N-Carbamoyl-L-aspartate => (S)-Dihydroorotate. (S)-Dihydroorotate + H2O <=> N-Carbamoyl-L-aspartate (R01993, EC 3.5.2.3). Catalysed by dihydroorotase: pyrC (LMOSLCC2540_1919).
Step 4: (S)-Dihydroorotate => Orotate. (S)-Dihydroorotate + NAD+ <=> Orotate + H+ + NADH (R01869, EC 1.3.1.14). Catalysed by dihydroorotate dehydrogenase electron transfer subunit: pyrDII (LMOSLCC2540_1916); dihydroorotate dehydrogenase (NAD+) catalytic subunit: pyrD (LMOSLCC2540_1915).
Step 5: Orotate + 5-Phospho-alpha-D-ribose 1-diphosphate => Orotidine 5'-phosphate. Orotidine 5'-phosphate + Diphosphate <=> Orotate + 5-Phospho-alpha-D-ribose 1-diphosphate (R01870, EC 2.4.2.10). Catalysed by orotate phosphoribosyltransferase: pyrE (LMOSLCC2540_1913).
Step 6: Orotidine 5'-phosphate => UMP. Orotidine 5'-phosphate <=> UMP + CO2 (R00965, EC 4.1.1.23). Catalysed by orotidine-5'-phosphate decarboxylase: pyrF (LMOSLCC2540_1914).

Further reactions
- 5-Amino-6-(5'-phospho-D-ribitylamino)uracil => 5-Amino-6-(1-D-ribitylamino)uracil. 5-Amino-6-(5'-phospho-D-ribitylamino)uracil + H2O <=> 5-Amino-6-(1-D-ribitylamino)uracil + Orthophosphate (R07280, EC 3.1.3.104). Catalysed by 5-amino-6-(5-phospho-D-ribitylamino)uracil phosphatase: LMOSLCC2540_2361.
- Riboflavin => FMN. ATP + Riboflavin <=> ADP + FMN (R00549, EC 2.7.1.26). Catalysed by riboflavin kinase / FMN adenylyltransferase: ribF (LMOSLCC2540_1379).
- FMN => FAD. ATP + FMN <=> Diphosphate + FAD (R00161, EC 2.7.7.2). Catalysed by riboflavin kinase / FMN adenylyltransferase: ribF.
- Adenylyl-[sulfur-carrier protein] => Thiocarboxy-[sulfur-carrier protein]. [Enzyme]-S-sulfanylcysteine + Adenylyl-[sulfur-carrier protein] + Reduced acceptor <=> AMP + Thiocarboxy-[sulfur-carrier protein] + [Enzyme]-cysteine + Acceptor (R07461, EC 2.8.1.4). Catalysed by tRNA uracil 4-sulfurtransferase: thiI (LMOSLCC2540_1672).
- 4-Amino-2-methyl-5-(phosphooxymethyl)pyrimidine => 4-Amino-5-hydroxymethyl-2-methylpyrimidine diphosphate. ATP + 4-Amino-2-methyl-5-(phosphooxymethyl)pyrimidine <=> ADP + 4-Amino-5-hydroxymethyl-2-methylpyrimidine diphosphate (R04509, EC 2.7.4.7). Catalysed by hydroxymethylpyrimidine/phosphomethylpyrimidine kinase: thiD-1 (LMOSLCC2540_0329).
- 4-Amino-5-hydroxymethyl-2-methylpyrimidine diphosphate + 2-(2-Carboxy-4-methylthiazol-5-yl)ethyl phosphate => Thiamin monophosphate. 4-Amino-5-hydroxymethyl-2-methylpyrimidine diphosphate + 2-(2-Carboxy-4-methylthiazol-5-yl)ethyl phosphate <=> Thiamin monophosphate + Diphosphate + CO2 (R10712, EC 2.5.1.3). Catalysed by thiamine-phosphate pyrophosphorylase: thiE (LMOSLCC2540_0330).
- 2-Methoxy-6-all-trans-polyprenyl-1,4-benzoquinol => 5-Methoxy-2-methyl-3-(all-trans-polyprenyl)benzene-1,4-diol. S-Adenosyl-L-methionine + 2-Methoxy-6-all-trans-polyprenyl-1,4-benzoquinol <=> S-Adenosyl-L-homocysteine + 5-Methoxy-2-methyl-3-(all-trans-polyprenyl)benzene-1,4-diol (R09737, EC 2.1.1.201). Catalysed by demethylmenaquinone methyltransferase / 2-methoxy-6-polyprenyl-1,4-benzoquinol methylase: menH.
- D-Fructose 6-phosphate => D-Mannose 6-phosphate. D-Mannose 6-phosphate <=> D-Fructose 6-phosphate (R00772, EC 5.3.1.8). Catalysed by mannose-6-phosphate isomerase: manA (LMOSLCC2540_2207).
- 7,8-Dihydroneopterin => 6-(Hydroxymethyl)-7,8-dihydropterin. 7,8-Dihydroneopterin <=> Glycolaldehyde + 6-(Hydroxymethyl)-7,8-dihydropterin (R03504, EC 4.1.2.25). Catalysed by 7,8-dihydroneopterin aldolase/epimerase/oxygenase: folB (LMOSLCC2540_0231).
- 6-(Hydroxymethyl)-7,8-dihydropterin => Dihydropteroate. 6-(Hydroxymethyl)-7,8-dihydropterin + 4-Aminobenzoate <=> Dihydropteroate + H2O (R03066, EC 2.5.1.15). Catalysed by dihydropteroate synthase: folP (LMOSLCC2540_0230).
- 6-Hydroxymethyl-7,8-dihydropterin diphosphate => Dihydropteroate. 6-Hydroxymethyl-7,8-dihydropterin diphosphate + 4-Aminobenzoate <=> Diphosphate + Dihydropteroate (R03067, EC 2.5.1.15). Catalysed by dihydropteroate synthase: folP.
- Dihydropteroate => Dihydrofolate. ATP + Dihydropteroate + L-Glutamate <=> ADP + Orthophosphate + Dihydrofolate (R02237, EC 6.3.2.12, 6.3.2.17). Catalysed by dihydrofolate synthase / folylpolyglutamate synthase: folC (LMOSLCC2540_1631).
- Dihydrofolate <=> Tetrahydrofolate. Tetrahydrofolate + NAD+ <=> Dihydrofolate + NADH + H+ (R00936, EC 1.5.1.3). Catalysed by dihydrofolate reductase: folA (LMOSLCC2540_1955).
- Dihydrofolate <=> Tetrahydrofolate. Tetrahydrofolate + NADP+ <=> Dihydrofolate + NADPH + H+ (R00939, EC 1.5.1.3). Catalysed by dihydrofolate reductase: folA.
- D-Glucose 1-phosphate => UDP-glucose. UTP + D-Glucose 1-phosphate <=> Diphosphate + UDP-glucose (R00289, EC 2.7.7.9). Catalysed by UTP--glucose-1-phosphate uridylyltransferase: galU (LMOSLCC2540_1074).
- 2-Oxo-3-hydroxy-4-phosphobutanoate <=> O-Phospho-4-hydroxy-L-threonine. O-Phospho-4-hydroxy-L-threonine + 2-Oxoglutarate <=> 2-Oxo-3-hydroxy-4-phosphobutanoate + L-Glutamate (R05085, EC 2.6.1.52). Catalysed by phosphoserine aminotransferase: serC (LMOSLCC2540_2875).
- Thiamine => Thiamin diphosphate. ATP + Thiamine <=> AMP + Thiamin diphosphate (R00619, EC 2.7.6.2). Catalysed by thiamine pyrophosphokinase: LMOSLCC2540_1899.
- Dihydrolipoylprotein => Enzyme N6-(dihydrolipoyl)lysine. Dihydrolipoylprotein + Lipoyl-carrier protein E2 <=> Glycine cleavage system H + Enzyme N6-(dihydrolipoyl)lysine (R12432, EC 2.3.1.204). Catalysed by lipoyl-[GcvH]:protein N-lipoyltransferase: LMOSLCC2540_2600.
- D-Ribose 5-phosphate + D-Glyceraldehyde 3-phosphate + L-Glutamine => Pyridoxal phosphate. D-Ribose 5-phosphate + D-Glyceraldehyde 3-phosphate + L-Glutamine <=> Pyridoxal phosphate + L-Glutamate + 3 H2O + Orthophosphate (R10089, EC 4.3.3.6). Catalysed by pyridoxal 5'-phosphate synthase pdxS subunit: pdxS (LMOSLCC2540_2197); pyridoxal 5'-phosphate synthase pdxT subunit: LMOSLCC2540_2198.
- Chorismate => 4-Amino-4-deoxychorismate. Chorismate + L-Glutamine <=> 4-Amino-4-deoxychorismate + L-Glutamate (R01716, EC 2.6.1.85). Catalysed by para-aminobenzoate synthetase / 4-amino-4-deoxychorismate lyase: pabB (LMOSLCC2540_2803).
- 4-Amino-4-deoxychorismate => 4-Aminobenzoate. 4-Amino-4-deoxychorismate <=> 4-Aminobenzoate + Pyruvate (R05553, EC 4.1.3.38). Catalysed by para-aminobenzoate synthetase / 4-amino-4-deoxychorismate lyase: pabB.
- Phylloquinone => Phylloquinol. Phylloquinone + NADH + H+ <=> Phylloquinol + NAD+ (R03816, EC 1.6.5.2). Catalysed by NAD(P)H dehydrogenase (quinone): LMOSLCC2540_1870; NAD(P)H dehydrogenase (quinone): LMOSLCC2540_0456.
- Heme => Heme O. Heme + H2O + trans,trans-Farnesyl diphosphate <=> Heme O + Diphosphate (R07411, EC 2.5.1.141). Catalysed by heme o synthase: ctaB (LMOSLCC2540_2150).
- Heme O => Heme A. Heme O + H2O + 2 Acceptor <=> Heme A + 2 Reduced acceptor (R07412, EC 1.17.99.9). Catalysed by heme a synthase: ctaA (LMOSLCC2540_2151).
- GTP => 7,8-Dihydroneopterin 3'-triphosphate. GTP + H2O <=> 7,8-Dihydroneopterin 3'-triphosphate + Formate (R00424, EC 3.5.4.16). Catalysed by GTP cyclohydrolase IA: folE (LMOSLCC2540_2014).
- 4-Methyl-5-(2-phosphooxyethyl)thiazole + 4-Amino-5-hydroxymethyl-2-methylpyrimidine diphosphate => Thiamin monophosphate. 4-Amino-5-hydroxymethyl-2-methylpyrimidine diphosphate + 4-Methyl-5-(2-phosphooxyethyl)thiazole <=> Diphosphate + Thiamin monophosphate (R03223, EC 2.5.1.3). Catalysed by thiamine-phosphate pyrophosphorylase: thiE.
- Menaquinone => Menaquinol. Menaquinone + H+ + NADH <=> Menaquinol + NAD+ (R02964, EC 1.6.5.2). Catalysed by NAD(P)H dehydrogenase (quinone): LMOSLCC2540_1870; NAD(P)H dehydrogenase (quinone): LMOSLCC2540_0456.
- NAD+ => NADP+. ATP + NAD+ <=> ADP + NADP+ (R00104, EC 2.7.1.23). Catalysed by NAD+ kinase: ppnK (LMOSLCC2540_0967), LMOSLCC2540_1666.
- Dihydrofolate <=> Folate. Dihydrofolate + NAD+ <=> Folate + NADH + H+ (R02235, EC 1.5.1.3). Catalysed by dihydrofolate reductase: folA.
- Folate => Tetrahydrofolate. Tetrahydrofolate + 2 NAD+ <=> Folate + 2 NADH + 2 H+ (R00937, EC 1.5.1.3). Catalysed by dihydrofolate reductase: folA.
- Tetrahydrofolate <=> THF-L-glutamate. ATP + Tetrahydrofolate + L-Glutamate <=> ADP + Orthophosphate + THF-L-glutamate (R00942, EC 6.3.2.17). Catalysed by dihydrofolate synthase / folylpolyglutamate synthase: folC.
- Folate => Tetrahydrofolate. Tetrahydrofolate + 2 NADP+ <=> Folate + 2 NADPH + 2 H+ (R00940, EC 1.5.1.3). Catalysed by dihydrofolate reductase: folA.
- Dihydrofolate <=> Folate. Dihydrofolate + NADP+ <=> Folate + NADPH + H+ (R02236, EC 1.5.1.3). Catalysed by dihydrofolate reductase: folA.
- Thiamine => 5-(2-Hydroxyethyl)-4-methylthiazole + 4-Amino-5-hydroxymethyl-2-methylpyrimidine. Thiamine + H2O <=> 4-Amino-5-hydroxymethyl-2-methylpyrimidine + 5-(2-Hydroxyethyl)-4-methylthiazole + H+ (R02133, EC 3.5.99.2). Catalysed by thiaminase (transcriptional activator TenA): LMOSLCC2540_0327.
- 4-Amino-5-hydroxymethyl-2-methylpyrimidine => 4-Amino-2-methyl-5-(phosphooxymethyl)pyrimidine. ATP + 4-Amino-5-hydroxymethyl-2-methylpyrimidine <=> ADP + 4-Amino-2-methyl-5-(phosphooxymethyl)pyrimidine (R03471, EC 2.7.1.49). Catalysed by hydroxymethylpyrimidine/phosphomethylpyrimidine kinase: thiD-1.
- 5-(2-Hydroxyethyl)-4-methylthiazole => 4-Methyl-5-(2-phosphooxyethyl)thiazole. ATP + 5-(2-Hydroxyethyl)-4-methylthiazole <=> ADP + 4-Methyl-5-(2-phosphooxyethyl)thiazole (R04448, EC 2.7.1.50). Catalysed by hydroxyethylthiazole kinase: thiM (LMOSLCC2540_0328).
- Enzyme N6-(dihydrolipoyl)lysine <=> Enzyme N6-(lipoyl)lysine. Enzyme N6-(dihydrolipoyl)lysine + NAD+ <=> Enzyme N6-(lipoyl)lysine + NADH + H+ (R07618, EC 1.8.1.4). Catalysed by dihydrolipoyl dehydrogenase: pdhD (LMOSLCC2540_1055), LMOSLCC2540_1421.
- Pyridoxal <=> Pyridoxal phosphate. ATP + Pyridoxal <=> ADP + Pyridoxal phosphate (R00174, EC 2.7.1.35). Catalysed by pyridoxine kinase: thiD-2 (LMOSLCC2540_0673).
- L-Methionine => S-Adenosyl-L-methionine. Orthophosphate + Diphosphate + S-Adenosyl-L-methionine <=> ATP + L-Methionine + H2O (R00177, EC 2.5.1.6). Catalysed by S-adenosylmethionine synthetase: metK (LMOSLCC2540_1747).
- Nicotinamide => Nicotinate. Nicotinamide + H2O <=> Nicotinate + Ammonia (R01268, EC 3.5.1.19). Catalysed by nicotinamidase/pyrazinamidase: pncA (LMOSLCC2540_2606).
- Nicotinate => Nicotinate D-ribonucleotide. Nicotinate D-ribonucleotide + Diphosphate + ADP + Orthophosphate <=> Nicotinate + 5-Phospho-alpha-D-ribose 1-diphosphate + ATP + H2O + H+ (R01724, EC 6.3.4.21). Catalysed by nicotinate phosphoribosyltransferase: pncB (LMOSLCC2540_1089).
- Cob(I)alamin => Cobamide coenzyme. ATP + Cob(I)alamin <=> Triphosphate + Cobamide coenzyme (R01492, EC 2.5.1.154, 2.5.1.17). Catalysed by cob(I)alamin adenosyltransferase: LMOSLCC2540_1188; ethanolamine utilization cobalamin adenosyltransferase: eutT (LMOSLCC2540_1160).
- Pyridoxine <=> Pyridoxine phosphate. ATP + Pyridoxine <=> ADP + Pyridoxine phosphate (R01909, EC 2.7.1.35). Catalysed by pyridoxine kinase: thiD-2.
- L-Cysteine => [Enzyme]-S-sulfanylcysteine. [Enzyme]-cysteine + L-Cysteine <=> [Enzyme]-S-sulfanylcysteine + L-Alanine (R07460, EC 2.8.1.7). Catalysed by cysteine desulfurase: LMOSLCC2540_1592, LMOSLCC2540_1673, LMOSLCC2540_2096.
- Octanoic acid => [Lipoyl-carrier protein E2]-N6-octanoyl-L-lysine. ATP + Octanoic acid + Lipoyl-carrier protein E2 <=> [Lipoyl-carrier protein E2]-N6-octanoyl-L-lysine + AMP + Diphosphate (R12429, EC 6.3.1.20). Catalysed by lipoate---protein ligase: LMOSLCC2540_0764, LMOSLCC2540_0930.
- 7,8-Dihydrobiopterin => Tetrahydrobiopterin. Tetrahydrobiopterin + NADP+ <=> 7,8-Dihydrobiopterin + NADPH + H+ (R11765, EC 1.5.1.3). Catalysed by dihydrofolate reductase: folA.
- THF-polyglutamate <=> THF-polyglutamate. ATP + THF-polyglutamate(n) + L-Glutamate <=> ADP + Orthophosphate + THF-polyglutamate(n+1) (R04241, EC 6.3.2.17). Catalysed by dihydrofolate synthase / folylpolyglutamate synthase: folC.

Other genes on the map
- folK (LMOSLCC2540_0232): 2-amino-4-hydroxy-6-hydroxymethyldihydropteridinepyrophosphokinase [K00950; EC 2.7.6.3]

Modules complete in this genome
- Adenine ribonucleotide biosynthesis, IMP => ADP,ATP (M00049)
- Pyrimidine ribonucleotide biosynthesis, UMP => UDP/UTP,CDP/CTP (M00052)
- C1-unit interconversion, prokaryotes (M00140)
- NAD biosynthesis, aspartate => quinolinate => NAD (M00115)
- Menaquinone biosynthesis, chorismate (+ polyprenyl-PP) => menaquinol (M00116)
- Pantothenate biosynthesis, valine/L-aspartate => pantothenate (M00119)
- Coenzyme A biosynthesis, pantothenate => CoA (M00120)
- Molybdenum cofactor biosynthesis, GTP => molybdenum cofactor (M00880)
- Heme biosynthesis, bacteria, glutamyl-tRNA => coproporphyrin III => heme (M00926)
- Pyridoxal phosphate biosynthesis, R5P + glyceraldehyde-3P + glutamine => pyridoxal-P (M00916)
- Cobalamin biosynthesis, anaerobic, uroporphyrinogen III => sirohydrochlorin => cobyrinate a,c-diamide (M00924)
